Amino sugar and nucleotide sugar metabolism in Haemophilus influenzae (strain PittGG)
Subsystem of Path2Models BMID000000140343, a genome-scale metabolic model of Haemophilus influenzae (strain PittGG). It holds 27 reactions and 34 genes.
The model assigns no subsystems; reactions are grouped by the KEGG pathway of their KEGG reaction, so a group may be only a fragment of its pathway. Arrows are two-way because the pipeline did not curate directions.

- alpha-D-mannose 1-phosphate(2-) <=> D-mannopyranose 6-phosphate(2-) in the intracellular. D-mannose 6-phosphate 1,6-phosphomutase (EC 5.4.2.8), encoded by CGSHiGG_07190 or MetaCyc_GJA4_1267_MONOMER.
- beta-D-fructofuranose 6-phosphate(2-) <=> D-mannopyranose 6-phosphate(2-) in the intracellular. D-mannose-6-phosphate aldose-ketose-isomerase (EC 5.3.1.8), encoded by MetaCyc_GJA4_982_MONOMER.
- UDP-D-glucose(2-) <=> UDP-alpha-D-galactose in the intracellular. UDP-glucose 4-epimerase (EC 5.1.3.2), encoded by CGSHiGG_04565 or MetaCyc_GJA4_790_MONOMER.
- alpha-D-galactose 1-phosphate(2-) + UDP-D-glucose(2-) <=> alpha-D-glucose 1-phosphate(2-) + UDP-alpha-D-galactose in the intracellular. UDP-glucose:alpha-D-galactose-1-phosphate uridylyltransferase (EC 2.7.7.12), encoded by CGSHiGG_07600 or MetaCyc_GJA4_1344_MONOMER or MetaCyc_GJA4_1346_MONOMER.
- H(+) + diphosphate(3-) + UDP-D-glucose(2-) <=> H(+) + UTP (3-) + alpha-D-glucose 1-phosphate(2-) in the intracellular. UTP:alpha-D-glucose-1-phosphate uridylyltransferase (EC 2.7.7.9), encoded by CGSHiGG_07555.
- H(+) + ATP + alpha-D-glucose 1-phosphate(2-) <=> diphosphate(3-) + ADP-D-glucose in the intracellular. ATP:alpha-D-glucose-1-phosphate adenylyltransferase (EC 2.7.7.27), encoded by CGSHiGG_00450 or MetaCyc_GJA4_74_MONOMER.
- H(+) + diphosphate(3-) + UDP-N-acetyl-alpha-D-glucosamine(2-) <=> H(+) + UTP (3-) + N-acetyl-alpha-D-glucosamine 1-phosphate(2-) in the intracellular. UTP:N-acetyl-alpha-D-glucosamine-1-phosphate uridylyltransferase (EC 2.7.7.23), encoded by CGSHiGG_06470 or MetaCyc_GJA4_1128_MONOMER or MetaCyc_GJA4_1134_MONOMER.
- H(+) + CoA + N-acetyl-alpha-D-glucosamine 1-phosphate(2-) <=> acetyl-CoA(4-) + alpha-D-glucosamine 1-phosphate(1-) in the intracellular. Acetyl-CoA:D-glucosamine-1-phosphate N-acetyltransferase (EC 2.3.1.157), encoded by CGSHiGG_06470.
- H(+) + CoA + N-acetyl-D-glucosamine 6-phosphate <=> acetyl-CoA(4-) + 2-ammonio-2-deoxy-D-glucopyranose 6-phosphate(1-) in the intracellular. acetyl-CoA:D-glucosamine-6-phosphate N-acetyltransferase (EC 2.3.1.4), encoded by CGSHiGG_03280.
- H2O + N-acetyl-D-glucosamine 6-phosphate <=> acetate + 2-ammonio-2-deoxy-D-glucopyranose 6-phosphate(1-) in the intracellular. N-Acetyl-D-glucosamine-6-phosphate amidohydrolase (EC 3.5.1.25), encoded by CGSHiGG_03280 or MetaCyc_GJA4_560_MONOMER.
- H2O + 2-ammonio-2-deoxy-D-glucopyranose 6-phosphate(1-) <=> NH4(+) + beta-D-fructofuranose 6-phosphate(2-) in the intracellular. D-glucosamine-6-phosphate aminohydrolase (ketol isomerizing) (EC 3.5.99.6), encoded by CGSHiGG_01365.
- beta-D-fructofuranose 6-phosphate(2-) <=> alpha-D-glucose 6-phosphate(2-) in the intracellular. alpha-D-Glucose 6-phosphate ketol-isomerase (EC 5.3.1.9), encoded by CGSHiGG_00035 or MetaCyc_GJA4_6_MONOMER.
- 2 H(+) + alpha-D-glucose 6-phosphate(2-) + Protein histidine <=> D-glucopyranose + Protein N(pi)-phospho-L-histidine in the intracellular. Protein-N(pai)-phosphohistidine:sugar N(pai)-phosphotransferase (EC 2.7.1.69), encoded by CGSHiGG_02305.
- 2 H(+) + N-acetyl-beta-muramate 6-phosphate + Protein histidine <=> N-acetylmuramate + Protein N(pi)-phospho-L-histidine in the intracellular. Protein-N(pai)-phosphohistidine:sugar N(pai)-phosphotransferase (EC 2.7.1.69), encoded by CGSHiGG_02305.
- L-glutamine zwitterion + beta-D-fructofuranose 6-phosphate(2-) <=> 2-ammonio-2-deoxy-D-glucopyranose 6-phosphate(1-) + L-glutamate in the intracellular. L-glutamine:D-fructose-6-phosphate isomerase (deaminating) (EC 2.6.1.16), encoded by CGSHiGG_01365.
- H(+) + diphosphate(3-) + UDP-alpha-D-galactose <=> H(+) + UTP (3-) + alpha-D-galactose 1-phosphate(2-) in the intracellular. UTP:alpha-D-galactose-1-phosphate uridylyltransferase (EC 2.7.7.10), encoded by CGSHiGG_07600.
- H(+) + alpha-D-galactose 1-phosphate(2-) + ADP <=> ATP + D-galactopyranose in the intracellular. ATP:D-galactose 1-phosphotransferase (EC 2.7.1.6), encoded by CGSHiGG_07595.
- H(+) + diphosphate(3-) + CMP-N-acetyl-beta-neuraminate <=> N-acetylneuraminate + CTP(3-) in the intracellular. CTP:N-acetylneuraminate cytidylyltransferase (EC 2.7.7.43), encoded by CGSHiGG_01585.
- pyruvate + N-acetyl-alpha-D-mannosamine <=> N-acetylneuraminate in the intracellular. D-Mannitol:NAD+ 2-oxidoreductase (EC 4.1.3.3), encoded by CGSHiGG_03300.
- H(+) + diphosphate(3-) + CMP-N-glycoloyl-beta-neuraminate(2-) <=> N-glycoloylneuraminate + CTP(3-) in the intracellular. CTP:N-glycoloylneuraminate cytidylyltransferase (EC 2.7.7.43), encoded by CGSHiGG_01585.
- H(+) + GTP + alpha-D-mannose 1-phosphate(2-) <=> diphosphate(3-) + GDP-alpha-D-mannose in the intracellular. GTP:alpha-D-mannose-1-phosphate guanylyltransferase (EC 2.7.7.13), no gene assigned.
- H(+) + N-acetyl-D-glucosamine 6-phosphate + ADP <=> N-acetyl-D-glucosamine + ATP in the intracellular. D-Mannitol:NAD+ 2-oxidoreductase (EC 2.7.1.59), encoded by CGSHiGG_03510.
- N,N'-diacetylchitobiose + H2O <=> 2 N-acetyl-D-glucosamine in the intracellular. chitobiose N-acetylglucosaminohydrolase (EC 3.2.1.52), encoded by CGSHiGG_02750 or CGSHiGG_08370 or MetaCyc_GJA4_1472_MONOMER or MetaCyc_GJA4_1474_MONOMER.
- UDP-N-acetyl-alpha-D-glucosamine(2-) + phosphoenolpyruvate <=> UDP-N-acetyl-3-O-(1-carboxylatovinyl)-alpha-D-glucosamine + phosphate in the intracellular. Phosphoenolpyruvate:UDP-N-acetyl-D-glucosamine 1-carboxyvinyl-transferase (EC 2.5.1.7), encoded by CGSHiGG_09045 or MetaCyc_GJA4_1579_MONOMER.
- H(+) + UDP-N-acetyl-3-O-(1-carboxylatovinyl)-alpha-D-glucosamine + NADPH <=> NADP(+) + UDP-N-acetyl-alpha-D-muramate in the intracellular. UDP-N-acetylmuramate:NADP+ oxidoreductase (EC 1.1.1.158), no gene assigned.
- N-acetyl-D-glucosamine 6-phosphate <=> N-acetyl-D-mannosamine-6-phosphate in the intracellular. N-Acetyl-D-glucosamine 6-phosphate 2-epimerase (EC 5.1.3.9), encoded by CGSHiGG_03315 or MetaCyc_GJA4_565_MONOMER.
- H(+) + N-acetyl-D-mannosamine-6-phosphate + ADP <=> ATP + N-acetyl-alpha-D-mannosamine in the intracellular. ATP:N-acyl-D-mannosamine 6-phosphotransferase (EC 2.7.1.59, 2.7.1.60), encoded by CGSHiGG_03310 or MetaCyc_GJA4_564_MONOMER.

Genes: CGSHiGG_02305, CGSHiGG_00035, MetaCyc_GJA4_6_MONOMER, CGSHiGG_07555, CGSHiGG_07190, MetaCyc_GJA4_1267_MONOMER, CGSHiGG_04565, MetaCyc_GJA4_790_MONOMER, CGSHiGG_07600, MetaCyc_GJA4_1344_MONOMER, MetaCyc_GJA4_1346_MONOMER, CGSHiGG_07595, CGSHiGG_00450, MetaCyc_GJA4_74_MONOMER, CGSHiGG_03510, CGSHiGG_06470, MetaCyc_GJA4_1128_MONOMER, MetaCyc_GJA4_1134_MONOMER, CGSHiGG_03310, MetaCyc_GJA4_564_MONOMER, CGSHiGG_01585, CGSHiGG_03280, MetaCyc_GJA4_560_MONOMER, CGSHiGG_01365, CGSHiGG_09045, MetaCyc_GJA4_1579_MONOMER, CGSHiGG_03315, MetaCyc_GJA4_565_MONOMER, CGSHiGG_02750, CGSHiGG_08370, MetaCyc_GJA4_1472_MONOMER, MetaCyc_GJA4_1474_MONOMER, CGSHiGG_03300, MetaCyc_GJA4_982_MONOMER